One subsystem of Photobacterium_profundum_SS9_SEED_model (yw595/SEED), a genome-scale metabolic model of Photobacterium profundum SS9: 10 reactions and 9 genes.

1. 1-Deoxy-D-xylulose-5-phosphate pyruvate-lyase (carboxylating), EC 2.2.1.7
   Pyruvate + H+ + Glyceraldehyde3-phosphate → CO2 + 1-deoxy-D-xylulose5-phosphate  (cytosol)
   Genes: peg.3032

2. 1-Deoxy-D-xylulose-5-phosphate isomeroreductase, EC 1.1.1.267
   NADP + 2-C-methyl-D-erythritol4-phosphate ⇌ NADPH + H+ + 1-deoxy-D-xylulose5-phosphate  (cytosol)
   Genes: peg.5196

3. isopentenyl-diphosphate:NAD(P)+ oxidoreductase, EC 1.17.1.2
   NADPH + H+ + 1-Hydroxy-2-methyl-2-butenyl 4-diphosphate → H2O + NADP + Isopentenyldiphosphate  (cytosol)
   Genes: peg.2823

4. Isopentenyl-diphosphate delta3-delta2-isomerase, EC 5.3.3.2
   Isopentenyldiphosphate ⇌ DMAPP  (cytosol)
   Genes: (peg.2698) or (peg.872)

5. di-trans,poly-cis-Decaprenyl-diphosphate:isopentenyl-diphosphate, EC 2.5.1.31
   7 Isopentenyldiphosphate + trans,trans,cis-Geranylgeranyl diphosphate → 7 PPi + Bactoprenyl diphosphate  (cytosol)
   Genes: peg.5198

6. Farnesyl diphosphate:Isopentenyl diphosphate farnesyl transferase, EC 2.5.1.-
   Isopentenyldiphosphate + Farnesyldiphosphate → PPi + trans,trans,cis-Geranylgeranyl diphosphate  (cytosol)
   Genes: peg.5198

7. dimethyallyl diphosphate:NADP+ oxidoreductase, EC 1.17.1.2
   NADPH + H+ + 1-Hydroxy-2-methyl-2-butenyl 4-diphosphate → H2O + NADP + DMAPP  (cytosol)
   Genes: peg.2823

8. CTP: 2-C-Methyl-D-erythritol 4-phosphate cytidylyltransferase, EC 2.7.7.60
   CTP + 2-C-methyl-D-erythritol4-phosphate ⇌ PPi + 4--cytidine5-diphospho-2-C-methyl-D-erythritol  (cytosol)
   Genes: peg.5302

9. ATP: 4-(Cytidine 5'-diphospho)-2-C-methyl-D-erythritol, EC 2.7.1.148
   ATP + 4--cytidine5-diphospho-2-C-methyl-D-erythritol ⇌ ADP + 2-phospho-4--cytidine5-diphospho-2-C-methyl-D-erythritol  (cytosol)
   Genes: peg.5113

10. 2-Phospho-4-(cytidine 5'-diphospho)-2-C-methyl-D-erythritol, EC 4.6.1.12
   2-phospho-4--cytidine5-diphospho-2-C-methyl-D-erythritol ⇌ CMP + 2-C-methyl-D-erythritol2-4-cyclodiphosphate  (cytosol)
   Genes: peg.5301

Genes: peg.5301, peg.2698, peg.872, peg.3032, peg.5113, peg.5198, peg.2823, peg.5196, peg.5302

Subsystem: Mevalonate Branch of Isoprenoid Biosynthesis